# Fluorobenzoate degradation - Synechococcus sp. LA31
KEGG pathway synl00364
Organism: Synechococcus sp. LA31 (Prokaryotes > Bacteria > Cyanobacteriota > Synechococcus)
Derived from the reference map by orthology, which does not show that the pathway is active here.
Only part of this genome's gene assignments is listed here.
Class: Metabolism > Xenobiotics biodegradation and metabolism

Reactions
  5-Fluoromuconolactone => 2-Maleylacetate. 5-Fluoromuconolactone + H2O <=> 2-Maleylacetate + Hydrofluoric acid (R08120, EC 3.1.1.45). Catalysed by carboxymethylenebutenolidase: KJJ24_11245.
  4-Fluoromuconolactone => 2-Maleylacetate. 4-Fluoromuconolactone + H2O <=> 2-Maleylacetate + Hydrofluoric acid (R08121, EC 3.1.1.45). Catalysed by carboxymethylenebutenolidase: KJJ24_11245.
